One subsystem of AGORA2 Escherichia coli 90 2281, a genome-scale metabolic model of Escherichia coli 90 2281, version 2.01: 3 reactions and 2 genes.

1. 6, 7-Dihydropteridine Reductase, EC 1.5.1.34
   6,7-dihydrobiopterin + H+ + NADH => NAD+ + 5,6,7,8-tetrahydrobiopterin  (cytosol)
   Genes: BC09_RS20620

2. GTP Cyclohydrolase I, EC 3.5.4.16
   GTP + H2O => 7,8-dihydroneopterin 3-triphosphate(4-) + Formate + H+  (cytosol)
   Genes: 1005402.3.3000_1.peg

3. NADPH:6, 7-Dihydropteridine Oxidoreductase Ec:1.5.1.34
   6,7-dihydrobiopterin + H+ + NADPH => NADP+ + 5,6,7,8-tetrahydrobiopterin  (cytosol)
   Genes: BC09_RS20620

Subsystem: Tetrahydrobiopterin metabolism